Squalene and cholesterol synthesis in Carnobacterium maltaromaticum
Subsystem of Carnobacterium_maltaromaticum_S39_bc39_testmultiplegenomes (TheMEMOLab/SalmonMicrobialGenomeAtlas_SMGA), a genome-scale metabolic model of Carnobacterium maltaromaticum. It holds 5 reactions and 7 genes.

1. Hydroxymethylglutaryl CoA synthase (HMGCOAS), EC 2.3.3.10
   Coenzyme A + proton + Hydroxymethylglutaryl-CoA <=> Acetoacetyl-CoA + Acetyl-CoA + Water  (cytosol)
   Genes: Carnobacterium_maltaromaticum_S39_bc39__testmultiplegenomes.RAST.CDS.4372 or Carnobacterium_maltaromaticum_S39_bc39__testmultiplegenomes.RAST.CDS.4373

2. Mevalonate Kinase (ATP) Cytosol (MEVK1c)
   ATP + (R)-mevalonate => (R)-5-phosphonatomevalonate(3-) + ADP + proton  (cytosol)
   Genes: Carnobacterium_maltaromaticum_S39_bc39__testmultiplegenomes.RAST.CDS.4033

3. Phosphomevalonate Kinase, Cytosol (PMEVKc)
   (R)-5-phosphonatomevalonate(3-) + ATP => (R)-5-Diphosphomevalonate + ADP  (cytosol)
   Genes: Carnobacterium_maltaromaticum_S39_bc39__testmultiplegenomes.RAST.CDS.4036 or Carnobacterium_maltaromaticum_S39_bc39__testmultiplegenomes.RAST.CDS.4035

4. Diphosphomevalonate Decarboxylase, Cytosol (DPMVDc)
   (R)-5-Diphosphomevalonate + ATP => ADP + Carbon dioxide + Isopentenyl diphosphate + hydrogenphosphate  (cytosol)
   Genes: Carnobacterium_maltaromaticum_S39_bc39__testmultiplegenomes.RAST.CDS.4034

5. Isopentenyl-Diphosphate D-Isomerase (IPDDI), EC 5.3.3.2
   Isopentenyl diphosphate <=> Dimethylallyl diphosphate  (cytosol)
   Genes: Carnobacterium_maltaromaticum_S39_bc39__testmultiplegenomes.RAST.CDS.4037

Genes: Carnobacterium_maltaromaticum_S39_bc39__testmultiplegenomes.RAST.CDS.4034, Carnobacterium_maltaromaticum_S39_bc39__testmultiplegenomes.RAST.CDS.4372, Carnobacterium_maltaromaticum_S39_bc39__testmultiplegenomes.RAST.CDS.4373, Carnobacterium_maltaromaticum_S39_bc39__testmultiplegenomes.RAST.CDS.4037, Carnobacterium_maltaromaticum_S39_bc39__testmultiplegenomes.RAST.CDS.4033, Carnobacterium_maltaromaticum_S39_bc39__testmultiplegenomes.RAST.CDS.4036, Carnobacterium_maltaromaticum_S39_bc39__testmultiplegenomes.RAST.CDS.4035